Lactobacillus sp. HMSC075D02 (Tjmoutinho/Lactobacillus): Lysine biosynthesis
Organism: Lactobacillus sp. HMSC075D02
8 reactions and 6 genes.
The model file names no subsystems; reactions are grouped by the subsystem or pathway that their identifiers have in BiGG, VMH, KEGG or MetaCyc, so a group may be only a fragment of its pathway.

- 2-Oxoglutarate + N-acetyl-LL-2,6-diaminopimelate ⇌ L-Glutamate + L-2-Acetamido-6-oxopimelate in the cytosol. Acetyl-L,L-diaminopimelate aminotransferase (EC 2.6.1.-), encoded by 1739469_._3_._peg_._2963 or 1739469_._3_._peg_._3096.
- H2O + Acetyl-CoA + tetrahydrodipicolinate ⇌ CoA + L-2-Acetamido-6-oxopimelate in the cytosol. Acetyl-CoA:L-2,3,4,5-tetrahydrodipicolinate N2-acetyltransferase (EC 2.3.1.89), encoded by 1739469_._3_._peg_._1923.
- H2O + N-acetyl-LL-2,6-diaminopimelate ⇌ Acetate + LL-2,6-Diaminopimelate in the cytosol. N6-Acetyl-LL-2,6-diaminoheptanedioate amidohydrolase (EC 3.5.1.47), encoded by 1739469_._3_._peg_._1922.
- LL-2,6-Diaminopimelate ⇌ meso-2,6-Diaminopimelate in the cytosol. LL-2,6-Diaminoheptanedioate 2-epimerase (EC 5.1.1.7), encoded by 1739469_._3_._peg_._1928.
- H+ + meso-2,6-Diaminopimelate ⇌ CO2 + L-Lysine in the cytosol. meso-2,6-diaminoheptanedioate carboxy-lyase (L-lysine-forming) (EC 4.1.1.20), encoded by 1739469_._3_._peg_._1924.
- ATP + meso-2,6-Diaminopimelate + UDP-N-acetylmuramoyl-L-alanyl-D-glutamate → ADP + Phosphate + H+ + UDP-N-acetylmuramoyl-L-alanyl-D-gamma-glutamyl-meso-2-6-diaminopimelate in the cytosol. UDP-N-acetylmuramoyl-L-alanyl-D-glutamate:(L)-meso-2,6-diaminoheptanedioate gamma-ligase (ADP-forming) (EC 6.3.2.13), no gene assigned.
- ATP + Ala-Ala + UDP-N-acetylmuramoyl-L-alanyl-D-gamma-glutamyl-meso-2-6-diaminopimelate → ADP + Phosphate + H+ + UDP-N-acetylmuramoyl-L-alanyl-D-glutamyl-6-carboxy-L-lysyl-D-alanyl- D-alanine in the cytosol. UDP-N-acetylmuramoyl-L-alanyl-D-glutamyl-meso-2,6-diaminoheptanedioate:D-alanyl-D-alanine ligase(ADP-forming) (EC 6.3.2.10, 6.3.2.15), no gene assigned.
- L-2-Amino-6-oxopimelate → H2O + H+ + tetrahydrodipicolinate in the cytosol. rxn03012 (EC 3.5.99.-), no gene assigned.

Genes: 1739469_._3_._peg_._2963, 1739469_._3_._peg_._3096, 1739469_._3_._peg_._1923, 1739469_._3_._peg_._1928, 1739469_._3_._peg_._1922, 1739469_._3_._peg_._1924